pyruvate fermentation to hexanol (engineered) in an organism or community that the file does not name
Subsystem of myb71 (jotech/gapseq), a genome-scale metabolic model of an organism or community that the file does not name. It holds 52 reactions and 13 genes.

reaction | equation | compartment | EC | gene rule | PMID
rxn00598_c0: Succinyl-CoA:acetyl-CoA C-acyltransferase | CoA + 3-Oxoadipyl-CoA => Acetyl-CoA + Succinyl-CoA | cytosol | 2.3.1.16, 2.3.1.9 | MYb71_1_2294 or MYb71_2_1084 or MYb71_2_1229 or MYb71_2_1631 or MYb71_2_2096 or MYb71_2_814 | -
rxn00178_c0: Acetyl-CoA:acetyl-CoA C-acetyltransferase | 2 Acetyl-CoA <=> CoA + Acetoacetyl-CoA | cytosol | 2.3.1.16, 2.3.1.9 | MYb71_1_2294 or MYb71_2_1084 or MYb71_2_1229 or MYb71_2_1631 or MYb71_2_2096 or MYb71_2_814 | -
rxn01451_c0: (S)-3-Hydroxybutanoyl-CoA:NAD+ oxidoreductase | NAD + (S)-3-Hydroxybutyryl-CoA <=> H+ + NADH + Acetoacetyl-CoA | cytosol | 1.1.1.35 | MYb71_1_2416 or MYb71_1_938 or MYb71_2_1230 or MYb71_2_815 | -
rxn00676_c0: acetyl-CoA:propanoyl-CoA 2-C-acetyltransferase | Acetyl-CoA + Propionyl-CoA <=> CoA + 2-Methylacetoacetyl-CoA | cytosol | 2.3.1.16, 2.3.1.9 | MYb71_1_2294 or MYb71_2_1084 or MYb71_2_1229 or MYb71_2_1631 or MYb71_2_2096 or MYb71_2_814 | -
rxn00874_c0: butanoyl-CoA:acetyl-CoA C-butanoyltransferase | Acetyl-CoA + Butyryl-CoA <=> CoA + 3-Oxohexanoyl-CoA | cytosol | 2.3.1.16, 2.3.1.9 | MYb71_1_2294 or MYb71_2_1084 or MYb71_2_1229 or MYb71_2_1631 or MYb71_2_2096 or MYb71_2_814 | -
rxn03249_c0: (S)-Hydroxyhexanoyl-CoA:NAD+ oxidoreductase | NAD + (S)-Hydroxyhexanoyl-CoA <=> H+ + NADH + 3-Oxohexanoyl-CoA | cytosol | 1.1.1.35 | MYb71_1_2416 or MYb71_1_938 or MYb71_2_1230 or MYb71_2_815 | -
rxn02680_c0: Octanoyl-CoA:acetyl-CoA C-acyltransferase | Acetyl-CoA + Octanoyl-CoA <=> CoA + 3-Oxodecanoyl-CoA | cytosol | 2.3.1.16, 2.3.1.9 | MYb71_1_2294 or MYb71_2_1084 or MYb71_2_1229 or MYb71_2_1631 or MYb71_2_2096 or MYb71_2_814 | -
rxn03244_c0: (S)-Hydroxydecanoyl-CoA:NAD+ oxidoreductase | NAD + (S)-Hydroxydecanoyl-CoA <=> H+ + NADH + 3-Oxodecanoyl-CoA | cytosol | 1.1.1.35 | MYb71_1_2416 or MYb71_1_938 or MYb71_2_1230 or MYb71_2_815 | -
rxn02804_c0: myristoyl-CoA:acetylCoA C-myristoyltransferase | Acetyl-CoA + Myristoyl-CoA <=> CoA + 3-Oxopalmitoyl-CoA | cytosol | 2.3.1.16, 2.3.1.9 | MYb71_1_2294 or MYb71_2_1084 or MYb71_2_1229 or MYb71_2_1631 or MYb71_2_2096 or MYb71_2_814 | -
rxn03239_c0: (S)-3-Hydroxyhexadecanoyl-CoA:NAD+ oxidoreductase | NAD + (S)-3-Hydroxyhexadecanoyl-CoA <=> H+ + NADH + 3-Oxopalmitoyl-CoA | cytosol | 1.1.1.35 | MYb71_1_2416 or MYb71_1_938 or MYb71_2_1230 or MYb71_2_815 | -
rxn03243_c0: Decanoyl-CoA:acetyl-CoA C-acyltransferase | Acetyl-CoA + Decanoyl-CoA <=> CoA + 3-Oxododecanoyl-CoA | cytosol | 2.3.1.16, 2.3.1.9 | MYb71_1_2294 or MYb71_2_1084 or MYb71_2_1229 or MYb71_2_1631 or MYb71_2_2096 or MYb71_2_814 | -
rxn03242_c0: (S)-3-Hydroxydodecanoyl-CoA:NAD+ oxidoreductase | NAD + (S)-3-Hydroxydodecanoyl-CoA <=> H+ + NADH + 3-Oxododecanoyl-CoA | cytosol | 1.1.1.35 | MYb71_1_2416 or MYb71_1_938 or MYb71_2_1230 or MYb71_2_815 | -
rxn03248_c0: Hexanoyl-CoA:acetyl-CoA C-acyltransferase | Acetyl-CoA + Hexanoyl-CoA <=> CoA + 3-Oxooctanoyl-CoA | cytosol | 2.3.1.16, 2.3.1.9 | MYb71_1_2294 or MYb71_2_1084 or MYb71_2_1229 or MYb71_2_1631 or MYb71_2_2096 or MYb71_2_814 | -
rxn03246_c0: (S)-Hydroxyoctanoyl-CoA:NAD+ oxidoreductase | NAD + (S)-Hydroxyoctanoyl-CoA <=> H+ + NADH + 3-Oxooctanoyl-CoA | cytosol | 1.1.1.35 | MYb71_1_2416 or MYb71_1_938 or MYb71_2_1230 or MYb71_2_815 | -
rxn03796_c0: rxn03796 | CoA + Benzoyl acetyl-CoA <=> H+ + Acetyl-CoA + Benzoyl-CoA | cytosol | 2.3.1.16, 2.3.1.9 | MYb71_1_2294 or MYb71_2_1084 or MYb71_2_1229 or MYb71_2_1631 or MYb71_2_2096 or MYb71_2_814 | -
rxn05831_c0: Acyl-CoA:acetyl-CoA C-acyltransferase | Acetyl-CoA + Acyl-CoA <=> CoA + 3-Oxoacyl-CoA | cytosol | 2.3.1.16, 2.3.1.9 | MYb71_1_2294 or MYb71_2_1084 or MYb71_2_1229 or MYb71_2_1631 or MYb71_2_2096 or MYb71_2_814 | -
rxn06037_c0: (3S)-3-Hydroxyacyl-CoA:NAD+ oxidoreductase | NAD + (S)-3-Hydroxyacyl-CoA <=> H+ + NADH + 3-Oxoacyl-CoA | cytosol | 1.1.1.35 | MYb71_1_2416 or MYb71_1_938 or MYb71_2_1230 or MYb71_2_815 | -
rxn06510_c0: Lauroyl-CoA:acetyl-CoA C-acyltransferase | Acetyl-CoA + Lauroyl-CoA <=> CoA + 3-Oxotetradecanoyl-CoA | cytosol | 2.3.1.16, 2.3.1.9 | MYb71_1_2294 or MYb71_2_1084 or MYb71_2_1229 or MYb71_2_1631 or MYb71_2_2096 or MYb71_2_814 | -
rxn06777_c0: (S)-3-Hydroxytetradecanoyl-CoA:NAD+ oxidoreductase | H+ + NADH + 3-Oxotetradecanoyl-CoA => NAD + (S)-3-Hydroxytetradecanoyl-CoA | cytosol | 1.1.1.35 | MYb71_1_2416 or MYb71_1_938 or MYb71_2_1230 or MYb71_2_815 | -
rxn03241_c0: (S)-3-Hydroxytetradecanoyl-CoA hydro-lyase | (S)-3-Hydroxytetradecanoyl-CoA <=> H2O + (2E)-Tetradecenoyl-CoA | cytosol | 4.2.1.17 | MYb71_1_2749 or MYb71_1_937 or MYb71_2_1230 or MYb71_2_815 | -
rxn07681_c0: rxn07681 | Acetyl-CoA + OPC6-CoA <=> CoA + 3-Oxo-OPC8-CoA | cytosol | 2.3.1.16, 2.3.1.9 | MYb71_1_2294 or MYb71_2_1084 or MYb71_2_1229 or MYb71_2_1631 or MYb71_2_2096 or MYb71_2_814 | -
rxn07680_c0: rxn07680 | NAD + 3-Hydroxy-OPC8-CoA <=> H+ + NADH + 3-Oxo-OPC8-CoA | cytosol | 1.1.1.35 | MYb71_1_2416 or MYb71_1_938 or MYb71_2_1230 or MYb71_2_815 | -
rxn07685_c0: rxn07685 | Acetyl-CoA + OPC4-CoA <=> CoA + 3-Oxo-OPC6-CoA | cytosol | 2.3.1.16, 2.3.1.9 | MYb71_1_2294 or MYb71_2_1084 or MYb71_2_1229 or MYb71_2_1631 or MYb71_2_2096 or MYb71_2_814 | -
rxn07684_c0: rxn07684 | NAD + 3-Hydroxy-OPC6-CoA <=> H+ + NADH + 3-Oxo-OPC6-CoA | cytosol | 1.1.1.35 | MYb71_1_2416 or MYb71_1_938 or MYb71_2_1230 or MYb71_2_815 | -
rxn07689_c0: rxn07689 | Acetyl-CoA + (+)-7-Isojasmonic acid CoA <=> CoA + 3-Oxo-OPC4-CoA | cytosol | 2.3.1.16, 2.3.1.9 | MYb71_1_2294 or MYb71_2_1084 or MYb71_2_1229 or MYb71_2_1631 or MYb71_2_2096 or MYb71_2_814 | -
rxn07688_c0: rxn07688 | NAD + 3-Hydroxy-OPC4-CoA <=> H+ + NADH + 3-Oxo-OPC4-CoA | cytosol | 1.1.1.35 | MYb71_1_2416 or MYb71_1_938 or MYb71_2_1230 or MYb71_2_815 | -
rxn07727_c0: rxn07727 | Acetyl-CoA + (4Z,7Z,10Z,13Z,16Z,19Z)-Docosahexaenoyl-CoA <=> CoA + (6Z,9Z,12Z,15Z,18Z,21Z)-3-Oxotetracosahexa-6,9,12,15,18,21-enoyl-CoA | cytosol | 2.3.1.16, 2.3.1.9 | MYb71_1_2294 or MYb71_2_1084 or MYb71_2_1229 or MYb71_2_1631 or MYb71_2_2096 or MYb71_2_814 | -
rxn07743_c0: rxn07743 | Acetyl-CoA + (4Z,7Z,10Z,13Z,16Z)-Docosapentaenoyl-CoA <=> CoA + (6Z,9Z,12Z,15Z,18Z)-3-Oxotetracosapenta-6,9,12,15,18-enoyl-CoA | cytosol | 2.3.1.16, 2.3.1.9 | MYb71_1_2294 or MYb71_2_1084 or MYb71_2_1229 or MYb71_2_1631 or MYb71_2_2096 or MYb71_2_814 | -
rxn07880_c0: 7-methyl-3-oxo-6-octenoyl-CoA:acetyl-CoA C-acyltransferase | CoA + 7-Methyl-3-oxo-6-octenoyl-CoA <=> Acetyl-CoA + 5-Methylhex-4-enoyl-CoA | cytosol | 2.3.1.16, 2.3.1.9 | MYb71_1_2294 or MYb71_2_1084 or MYb71_2_1229 or MYb71_2_1631 or MYb71_2_2096 or MYb71_2_814 | -
rxn07884_c0: 3-methylcrotonyl-CoA:acetyl-CoA C-acyltransferase | CoA + 5-Methyl-3-oxo-4-hexenoyl-CoA <=> H+ + Acetyl-CoA + Dimethylacryloyl-CoA | cytosol | 2.3.1.16, 2.3.1.9 | MYb71_1_2294 or MYb71_2_1084 or MYb71_2_1229 or MYb71_2_1631 or MYb71_2_2096 or MYb71_2_814 | -
rxn02167_c0: (S)-3-Hydroxybutanoyl-CoA hydro-lyase | (S)-3-Hydroxybutyryl-CoA <=> H2O + Crotonyl-CoA | cytosol | 4.2.1.55 | MYb71_1_2749 | -
rxn02168_c0: (3R)-3-Hydroxybutanoyl-CoA hydro-lyase | (R)-3-Hydroxybutanoyl-CoA <=> H2O + Crotonyl-CoA | cytosol | 4.2.1.55 | MYb71_1_2749 | -
rxn03874_c0: rxn03874 | H2O + H+ + Crotonyl-CoA <=> 3-Hydroxybutanoyl-CoA | cytosol | 4.2.1.55 | MYb71_1_2749 | -
rxn02911_c0: (S)-3-Hydroxydodecanoyl-CoA hydro-lyase | (S)-3-Hydroxydodecanoyl-CoA <=> H2O + (2E)-Dodecenoyl-CoA | cytosol | 4.2.1.17 | MYb71_1_2749 or MYb71_1_937 or MYb71_2_1230 or MYb71_2_815 | -
rxn03240_c0: (S)-3-Hydroxyhexadecanoyl-CoA hydro-lyase | (S)-3-Hydroxyhexadecanoyl-CoA <=> H2O + (2E)-Hexadecenoyl-CoA | cytosol | 4.2.1.17 | MYb71_1_2749 or MYb71_1_937 or MYb71_2_1230 or MYb71_2_815 | -
rxn03245_c0: (S)-Hydroxydecanoyl-CoA hydro-lyase | (S)-Hydroxydecanoyl-CoA <=> H2O + (2E)-Decenoyl-CoA | cytosol | 4.2.1.17 | MYb71_1_2749 or MYb71_1_937 or MYb71_2_1230 or MYb71_2_815 | -
rxn03247_c0: (S)-Hydroxyoctanoyl-CoA hydro-lyase | (S)-Hydroxyoctanoyl-CoA <=> H2O + (2E)-Octenoyl-CoA | cytosol | 4.2.1.17 | MYb71_1_2749 or MYb71_1_937 or MYb71_2_1230 or MYb71_2_815 | -
rxn03250_c0: (S)-Hydroxyhexanoyl-CoA hydro-lyase | (S)-Hydroxyhexanoyl-CoA <=> H2O + (2E)-Hexenoyl-CoA | cytosol | 4.2.1.17 | MYb71_1_2749 or MYb71_1_937 or MYb71_2_1230 or MYb71_2_815 | -
rxn03287_c0: 3alpha,7alpha,24-trihydroxy-5beta-cholestanoyl-CoA:NAD+ oxidoreductase | NAD + 3alpha,7alpha,24-Trihydroxy-5beta-cholestanoyl-CoA <=> H+ + NADH + 3alpha,7alpha-Dihydroxy-5beta-24-oxocholestanoyl-CoA | cytosol | 1.1.1.35 | MYb71_1_2416 or MYb71_1_938 or MYb71_2_1230 or MYb71_2_815 | -
rxn03288_c0: acetyl-CoA C-acyltransferase, putative / 3-ketoacyl-CoA thiolase, putative | CoA + 3alpha,7alpha-Dihydroxy-5beta-24-oxocholestanoyl-CoA => Propionyl-CoA + Chenodeoxyglycocholoyl-CoA | cytosol | 2.3.1.16, 2.3.1.9 | MYb71_1_2294 or MYb71_2_1084 or MYb71_2_1229 or MYb71_2_1631 or MYb71_2_2096 or MYb71_2_814 | -
rxn03289_c0: 3alpha,7alpha,12alpha,24-tetrahydroxy-5beta-cholestanoyl-CoA:NAD+ oxidoreductase | NAD + 3alpha,7alpha,12alpha,24-Tetrahydroxy-5beta-cholestanoyl-CoA <=> H+ + NADH + 3alpha,7alpha,12alpha-Trihydroxy-5beta-24-oxocholestanoyl-CoA | cytosol | 1.1.1.35 | MYb71_1_2416 or MYb71_1_938 or MYb71_2_1230 or MYb71_2_815 | -
rxn15495_c0: 3alpha,7alpha,12alpha,24-tetrahydroxy-5beta-cholestanoyl-CoA:NAD+ oxidoreductase | NAD + (24R,25R)-3alpha,7alpha,12alpha,24-Tetrahydroxy-5beta-cholestan-26- oyl-CoA <=> H+ + NADH + 3alpha,7alpha,12alpha-Trihydroxy-5beta-24-oxocholestanoyl-CoA | cytosol | 1.1.1.35 | MYb71_1_2416 or MYb71_1_938 or MYb71_2_1230 or MYb71_2_815 | -
rxn03860_c0: (3S)-3-Hydroxyacyl-CoA:NAD+ oxidoreductase | NAD + (Hydroxymethylphenyl)succinyl-CoA <=> H+ + NADH + Benzoylsuccinyl-CoA | cytosol | 1.1.1.35 | MYb71_1_2416 or MYb71_1_938 or MYb71_2_1230 or MYb71_2_815 | -
rxn04750_c0: (S)-3-hydroxyacyl-CoA:NAD+ oxidoreductase | H+ + NADH + 3-Oxoadipyl-CoA => NAD + (3S)-3-Hydroxyadipyl-CoA | cytosol | 1.1.1.35 | MYb71_1_2416 or MYb71_1_938 or MYb71_2_1230 or MYb71_2_815 | -
rxn06216_c0: (3S)-3-Hydroxyacyl-CoA hydro-lyase | (S)-3-Hydroxyacyl-CoA <=> H2O + trans-2-Enoyl-CoA | cytosol | 4.2.1.17 | MYb71_1_2749 or MYb71_1_937 or MYb71_2_1230 or MYb71_2_815 | -
rxn07679_c0: rxn07679 | 3-Hydroxy-OPC8-CoA <=> H2O + trans-2-Enoyl-OPC8-CoA | cytosol | 4.2.1.17 | MYb71_1_2749 or MYb71_1_937 or MYb71_2_1230 or MYb71_2_815 | -
rxn07683_c0: rxn07683 | 3-Hydroxy-OPC6-CoA <=> H2O + trans-2-Enoyl-OPC6-CoA | cytosol | 4.2.1.17 | MYb71_1_2749 or MYb71_1_937 or MYb71_2_1230 or MYb71_2_815 | -
rxn07687_c0: rxn07687 | 3-Hydroxy-OPC4-CoA <=> H2O + trans-2-Enoyl-OPC4-CoA | cytosol | 4.2.1.17 | MYb71_1_2749 or MYb71_1_937 or MYb71_2_1230 or MYb71_2_815 | -
rxn07883_c0: 3-hydroxy-5-methylhex-4-enoyl-CoA:NAD+ oxidoreductase | NAD + 3-Hydroxy-5-methylhex-4-enoyl-CoA <=> H+ + NADH + 5-Methyl-3-oxo-4-hexenoyl-CoA | cytosol | 1.1.1.35 | MYb71_1_2416 or MYb71_1_938 or MYb71_2_1230 or MYb71_2_815 | -
rxn08700_c0: 3-hydroxyacyl-CoA dehydrogenase (3-oxooctadecanoyl-CoA) | NAD + (S)-3-Hydroxyoctadecanoyl-CoA => H+ + NADH + 3-Oxostearoyl-CoA | cytosol | 1.1.1.35 | MYb71_1_2416 or MYb71_1_938 or MYb71_2_1230 or MYb71_2_815 | -
rxn08767_c0: 3-ketoacyl-CoA thiolase | CoA + 3-Oxostearoyl-CoA => H+ + Acetyl-CoA + Palmitoyl-CoA | cytosol | 2.3.1.16, 2.3.1.9 | MYb71_1_2294 or MYb71_2_1084 or MYb71_2_1229 or MYb71_2_1631 or MYb71_2_2096 or MYb71_2_814 | -
rxn15510_c0: 3-Hydroxy-2-methylpropanoate:NAD+ oxidoreductase | NAD + (2R)-3-hydroxy-2-methylpropanoate <=> H+ + NADH + (2S)-2-methyl-3-oxopropanoate | cytosol | 1.1.1.35 | MYb71_1_1647 or MYb71_1_2416 or MYb71_1_938 or MYb71_2_1230 or MYb71_2_815 | -

Genes: MYb71_1_2294, MYb71_2_1084, MYb71_2_1229, MYb71_2_1631, MYb71_2_2096, MYb71_2_814, MYb71_1_2416, MYb71_1_938, MYb71_2_1230, MYb71_2_815, MYb71_1_2749, MYb71_1_937, MYb71_1_1647